One subsystem of C_symbiosum (DriesClose/Validation-PaRMMoSaHN), a genome-scale metabolic model of an organism or community that the file does not name: 6 reactions and 2 genes.

1. Nicotinate-nucleotide:dimethylbenzimidazole phospho-D-ribosyltransferase, EC 2.4.2.21
   Nicotinate ribonucleotide + Dimethylbenzimidazole ⇌ H+ + Niacin + alpha-Ribazole 5'-phosphate  (cytosol)
   Genes: NOEMGP_03145

2. alpha-ribazole 5-phosphate phosphatase, EC 3.1.3.73
   H2O + alpha-Ribazole 5'-phosphate → Phosphate + alpha-Ribazole  (cytosol)

3. Adenosylcobalamin 5'-phosphate synthase, EC 2.7.8.26
   alpha-Ribazole + Adenosylcobinamide-GDP ⇌ H+ + GMP + Calomide  (cytosol)
   Genes: NOEMGP_03135

4. Nicotinate-nucleotide 5-hydroxybenzimidazole phosphoribosyltransferase, EC 2.4.2.21
   Nicotinate ribonucleotide + 5-hydroxybenzimidazole → H+ + Niacin + N1-(5-Phospho-alpha-D-ribosyl)-5-hydroxybenzimidazole  (cytosol)
   Genes: NOEMGP_03145

5. adenosylcobinamide-GDP ribazoletransferase, EC 2.7.8.26
   Adenosylcobinamide-GDP + N1-(5-Phospho-alpha-D-ribosyl)-5-hydroxybenzimidazole → H+ + GMP + Coalpha-[alpha-(5-hydroxybenzimidazolyl)]-Cobeta-adenosylcobamide 5'-phosphate  (cytosol)
   Genes: NOEMGP_03135

6. adenosylcobalamin/?-ribazole phosphatase, EC 3.1.3.73
   H2O + Coalpha-[alpha-(5-hydroxybenzimidazolyl)]-Cobeta-adenosylcobamide 5'-phosphate → Phosphate + Coalpha-[alpha-(5-hydroxybenzimidazolyl)]-Cobeta-adenosylcobamide  (cytosol)

Genes: NOEMGP_03145, NOEMGP_03135

Subsystem: adeninyl adenosylcobamide biosynthesis from adenosylcobinamide-GDP